Path2Models BMID000000141039: Glutathione metabolism
Organism: Agrobacterium sp. (strain H13-3)
16 reactions and 39 genes.
The model assigns no subsystems; reactions are grouped by the KEGG pathway of their KEGG reaction, so a group may be only a fragment of its pathway. Arrows are two-way because the pipeline did not curate directions.

1. D-glucose-6-phosphate:NADP+ 1-oxidoreductase, EC 1.1.1.49
   H(+) + 6-O-phosphono-D-glucono-1,5-lactone + NADPH <=> NADP(+) + beta-D-glucose 6-phosphate(2-)  (intracellular)
   Genes: AGROH133_04043 or AGROH133_10252 or MetaCyc_GH59_3195_MONOMER or MetaCyc_GH59_548_MONOMER

2. 6-phospho-D-gluconate:NADP+ 2-oxidoreductase (decarboxylating), EC 1.1.1.-, 1.1.1.44
   CO(2) + D-ribulose 5-phosphate(2-) + NADPH <=> 6-phosphonatooxy-D-gluconate + NADP(+)  (intracellular)
   Genes: AGROH133_06241 or AGROH133_10253 or MetaCyc_GH59_3196_MONOMER or MetaCyc_GH59_1499_MONOMER

3. 6-phospho-D-gluconate:NADP+ 2-oxidoreductase, EC 1.1.1.43
   H(+) + 6-phospho-2-dehydro-D-gluconate(3-) + NADPH <=> 6-phosphonatooxy-D-gluconate + NADP(+)  (intracellular)
   Genes: MetaCyc_GH59_1404_MONOMER

4. Isocitrate:NADP+ oxidoreductase (decarboxylating), EC 1.1.1.42
   CO(2) + 2-oxoglutarate + NADPH <=> NADP(+) + isocitrate(3-)  (intracellular)
   Genes: AGROH133_07012

5. glutathione:NADP+ oxidoreductase, EC 1.6.4.2, 1.8.1.7
   H(+) + glutathione disulfide(2-) + NADPH <=> NADP(+) + 2 glutathione  (intracellular)
   Genes: AGROH133_06430 or MetaCyc_GH59_1576_MONOMER

6. gamma-L-glutamyl-L-cysteine:glycine ligase (ADP-forming), EC 6.3.2.3
   H(+) + glutathione + ADP + phosphate <=> glycine + ATP + L-gamma-glutamyl-L-cysteinate(1-)  (intracellular)
   Genes: AGROH133_03460 or AGROH133_13008 or MetaCyc_GH59_4303_MONOMER or MetaCyc_GH59_299_MONOMER

7. L-glutamate:L-cysteine gamma-ligase (ADP-forming), EC 6.3.2.2
   H(+) + L-gamma-glutamyl-L-cysteinate(1-) + ADP + phosphate <=> ATP + L-cysteine zwitterion + L-glutamate  (intracellular)
   Genes: AGROH133_04164 or MetaCyc_GH59_599_MONOMER

8. L-cysteinylglycine dipeptidase, EC 3.4.11.1, 3.4.11.2, 3.4.11.23, 3.4.13.-, 3.4.13.18, 3.4.13.3
   H2O + L-cysteinylglycine <=> glycine + L-cysteine zwitterion  (intracellular)
   Genes: AGROH133_04922 or AGROH133_03261 or AGROH133_05245 or MetaCyc_GH59_926_MONOMER

9. R04951, EC 3.4.11.1, 3.4.11.2, 3.4.11.23, 3.4.13.-
   H2O + R-S-Cysteinylglycine <=> S-alkyl-L-cysteine + glycine  (intracellular)
   Genes: AGROH133_04922 or AGROH133_03261 or AGROH133_05245

10. (5-Glutamyl)-peptide:amino-acid 5-glutamyltransferase, EC 2.3.2.2
   H2O + R-S-Glutathione <=> H(+) + R-S-Cysteinylglycine + L-glutamate  (intracellular)
   Genes: AGROH133_10371 or AGROH133_15042

11. glutathione gamma-glutamylaminopeptidase, EC 2.3.2.2, 3.4.11.4, 3.4.19.13
   H2O + glutathione <=> L-cysteinylglycine + L-glutamate  (intracellular)
   Genes: AGROH133_10371 or AGROH133_15042

12. glutathione:L-amino-acid 5-glutamyltransferase, EC 2.3.2.2
   H(+) + an L-amino acid + glutathione <=> 5-L-glutamyl amino acid + L-cysteinylglycine  (intracellular)
   Genes: AGROH133_10371 or AGROH133_15042 or MetaCyc_GH59_3242_MONOMER or MetaCyc_GH59_5279_MONOMER

13. (5-L-Glutamyl)-L-amino-acid 5-glutamyltransferase (cyclizing), EC 2.3.2.4
   H(+) + an L-amino acid + 5-oxo-L-prolinate <=> 5-L-glutamyl amino acid  (intracellular)

14. 5-oxo-L-proline amidohydrolase (ATP-hydrolysing), EC 3.5.2.9
   2 H2O + ATP + 5-oxo-L-prolinate <=> H(+) + ADP + L-glutamate + phosphate  (intracellular)
   Genes: MetaCyc_GH59_3601_MONOMER

15. RX:glutathione R-transferase, EC 2.5.1.18
   hexyl group + R-S-Glutathione <=> glutathione + RX  (intracellular)
   Genes: AGROH133_03420 or AGROH133_04558 or AGROH133_04559 or AGROH133_05281 or AGROH133_05911 or AGROH133_06022 or AGROH133_07013 or AGROH133_11029 or AGROH133_15100 or AGROH133_15225

16. L-ornithine carboxy-lyase (putrescine-forming), EC 4.1.1.17
   H(+) + L-ornithinium(1+) <=> putrescine + CO(2)  (intracellular)
   Genes: AGROH133_10838 or MetaCyc_GH59_3410_MONOMER

Genes: AGROH133_06241, AGROH133_10253, MetaCyc_GH59_3196_MONOMER, MetaCyc_GH59_1499_MONOMER, AGROH133_04043, AGROH133_10252, MetaCyc_GH59_3195_MONOMER, MetaCyc_GH59_548_MONOMER, AGROH133_10838, MetaCyc_GH59_3410_MONOMER, AGROH133_04922, AGROH133_03261, AGROH133_05245, AGROH133_10371, AGROH133_15042, AGROH133_07012, AGROH133_03460, AGROH133_13008, MetaCyc_GH59_4303_MONOMER, MetaCyc_GH59_299_MONOMER, AGROH133_04164, MetaCyc_GH59_599_MONOMER, MetaCyc_GH59_926_MONOMER, MetaCyc_GH59_3242_MONOMER, MetaCyc_GH59_5279_MONOMER, AGROH133_03420, AGROH133_04558, AGROH133_04559, AGROH133_05281, AGROH133_05911, AGROH133_06022, AGROH133_07013, AGROH133_11029, AGROH133_15100, AGROH133_15225, AGROH133_06430, MetaCyc_GH59_1576_MONOMER, MetaCyc_GH59_3601_MONOMER, MetaCyc_GH59_1404_MONOMER